# Cardiolipin Biosynthesis CL(i-12:0/i-16:0/21:0/i-22:0) (SMP0514664)

Organism: Mus musculus
Category: Metabolite Pathway / Metabolic

## Summary
Cardiolipin (CL) is an important component of the inner mitochondrial membrane where it constitutes about 20% of the total lipid composition. It is essential for the optimal function of numerous enzymes that are involved in mitochondrial energy metabolism (Wikipedia). Cardiolipin biosynthesis occurs mainly in the mitochondria, but there also exists an alternative synthesis route for CDP-diacylglycerol that takes place in the endoplasmic reticulum. This second route may supplement this pathway. All membrane-localized enzymes are coloured dark green in the image. First, dihydroxyacetone phosphate (or glycerone phosphate) from glycolysis is used by the cytosolic enzyme glycerol-3-phosphate dehydrogenase [NAD(+)] to synthesize sn-glycerol 3-phosphate. Second, the mitochondrial outer membrane enzyme glycerol-3-phosphate acyltransferase esterifies an acyl-group to the sn-1 position of sn-glycerol 3-phosphate to form 1-acyl-sn-glycerol 3-phosphate (lysophosphatidic acid or LPA). Third, the enzyme 1-acyl-sn-glycerol-3-phosphate acyltransferase converts LPA into phosphatidic acid (PA or 1,2-diacyl-sn-glycerol 3-phosphate) by esterifying an acyl-group to the sn-2 position of the glycerol backbone. PA is then transferred to the inner mitochondrial membrane to continue cardiolipin synthesis. Fourth, magnesium-dependent phosphatidate cytidylyltransferase catalyzes the conversion of PA into CDP-diacylglycerol. Fifth, CDP-diacylglycerol--glycerol-3-phosphate 3-phosphatidyltransferase synthesizes phosphatidylglycerophosphate (PGP). Sixth, phosphatidylglycerophosphatase and protein-tyrosine phosphatase dephosphorylates PGP to form phosphatidylglycerol (PG). Last, cardiolipin synthase catalyzes the synthesis of cardiolipin by transferring a phosphatidyl group from a second CDP-diacylglycerol to PG. It requires a divalent metal cation cofactor.

## Reactions among these elements
1. Dihydroxyacetone phosphate + NADH => Glycerol 3-phosphate + NAD; enzyme: Glycerol-3-phosphate dehydrogenase [NAD(+)], cytoplasmic (Gpd1)
2. Isododecanoyl-CoA + Glycerol 3-phosphate => Coenzyme A + LysoPA(i-12:0/0:0); enzyme: Glycerol-3-phosphate acyltransferase
3. LysoPA(i-12:0/0:0) + Isohexadecanoyl-CoA => PA(i-12:0/i-16:0) + Coenzyme A; enzyme: 1-Acyl-sn-glycerol-3-phosphate acyltransferase epsilon
4. Cytidine triphosphate + PA(i-12:0/i-16:0) => Pyrophosphate + CDP-DG(i-12:0/i-16:0); enzyme: Phosphatidate cytidylyltransferase 2
5. CDP-DG(i-12:0/i-16:0) + Glycerol 3-phosphate => PGP(i-12:0/i-16:0) + Cytidine monophosphate; enzyme: CDP-diacylglycerol--glycerol-3-phosphate 3-phosphatidyltransferase, mitochondrial

## Proteins
Glycerol-3-phosphate dehydrogenase [NAD(+)], cytoplasmic (Gpd1, P13707); 1-Acyl-sn-glycerol-3-phosphate acyltransferase epsilon (Agpat5, Q9D1E8); Phosphatidate cytidylyltransferase 2 (Cds2, Q99L43); CDP-diacylglycerol--glycerol-3-phosphate 3-phosphatidyltransferase, mitochondrial (Pgs1, Q8BHF7); Phosphatidylglycerophosphatase and protein-tyrosine phosphatase 1 (Ptpmt1, Q66GT5)

## Metabolites
CDP-DG(i-12:0/i-16:0); Cytidine monophosphate; Cytidine triphosphate; Dihydroxyacetone phosphate; Glycerol 3-phosphate; Isododecanoyl-CoA; Isohexadecanoyl-CoA; LysoPA(i-12:0/0:0); NAD; NADH; PA(i-12:0/i-16:0); PG(16:0/16:0); PGP(i-12:0/i-16:0)

## References
PMID 3027100, PMID 3755721, PMID 3015943, PMID 1721057, PMID 16682971, PMID 16141072